One subsystem of AGORA2 Salmonella enterica subsp enterica serovar Enteritidis str 642044 8 1, a genome-scale metabolic model of Salmonella enterica subsp enterica serovar Enteritidis str 642044 8 1, version 2.01: 3 reactions and 3 genes.

1. 2-Isopentenyl-diphosphate:ATP delta2-isopentenyltransferase
   ATP + Dimethylallyl diphosphate + H+ <-> Isopentenyladenosine-5-triphosphate + Diphosphate  (cytosol)
   Genes: WP_000764713.1 or SEEE4441_RS40520

2. O-Acetyl-L-serine acetate-lyase (adding N6-substituted adenine)
   O-Acetyl-L-serine + trans-Zeatin <-> Acetate + H+ + Lupinate  (cytosol)
   Genes: WP_001109233.1

3. 2-Isopentenyl-diphosphate:ADP delta2-isopentenyltransferase
   ADP + Dimethylallyl diphosphate + H+ <-> Isopnetenyladenosine-5-diphosphate + Diphosphate  (cytosol)
   Genes: SEEE4441_RS40520 or WP_000764713.1

Genes: WP_000764713.1, SEEE4441_RS40520, WP_001109233.1

Subsystem: Zeatin biosynthesis